AGORA2 Enterococcus faecalis B4270: Urea cycle
Organism: Enterococcus faecalis B4270
4 reactions and 1 gene.

1. L-Glutamate 5-Semialdehyde Dehydratase (Spontaneous) (G5SADs)
   L-Glutamate 5-semialdehyde -> 1-Pyrroline-5-carboxylate + Water + proton  (cytosol)

2. ornithine carbamoyltransferase (OCBT), EC 2.1.3.3
   Carbamoyl phosphate + Ornithine <-> L-citrulline + proton + hydrogenphosphate  (cytosol)
   Genes: 1157405.3.118_21.peg

3. Ornithine Decarboxylase (ORNDC), EC 4.1.1.17
   proton + Ornithine -> Carbon dioxide + Putrescine  (cytosol)

4. Spermidine Synthase (SPMS), EC 2.5.1.16
   S-Adenosylmethioninamine + Putrescine -> 5-Methylthioadenosine + proton + Spermidine  (cytosol)